Phenylalanine metabolism in Staphylococcus aureus A6224
Subsystem of AGORA2 Staphylococcus aureus A6224, a genome-scale metabolic model of Staphylococcus aureus A6224, version 2.01. It holds 11 reactions and 12 genes.

1. 3-deoxy-D-arabino-heptulosonate 7-phosphate synthetase (DDPA), EC 4.1.2.15
   D-Erythrose 4-phosphate + H2O + Phosphoenolpyruvate -> 2-Dehydro-3-deoxy-D-arabino-heptonate 7-phosphate + phosphate  (cytosol)
   Genes: unknown gene and SAHG_RS08015 and unknown gene

2. 3-dehydroquinate synthase (DHQS), EC 4.2.3.4
   2-Dehydro-3-deoxy-D-arabino-heptonate 7-phosphate -> 3-Dehydroquinate + phosphate  (cytosol)
   Genes: SAHG_RS15000

3. 3-dehydroquinate dehydratase, irreversible (DHQTi), EC 4.2.1.10
   3-Dehydroquinate -> 3-Dehydroshikimate + H2O  (cytosol)
   Genes: SAHG_RS13980

4. shikimate dehydrogenase (SHK3Dr), EC 1.1.1.25
   3-Dehydroshikimate + H+ + NADPH <-> NADP+ + Shikimate  (cytosol)
   Genes: SAHG_RS10190

5. shikimate kinase (SHKK), EC 2.7.1.71
   ATP + Shikimate -> ADP + H+ + Shikimate 5-phosphate  (cytosol)
   Genes: 553568.3.1014_1.peg

6. 3-phosphoshikimate 1-carboxyvinyltransferase (PSCVT), EC 2.5.1.19
   Phosphoenolpyruvate + Shikimate 5-phosphate <-> 5-O-(1-Carboxyvinyl)-3-phosphoshikimate + phosphate  (cytosol)
   Genes: 553568.3.2084_6.peg

7. chorismate synthase (CHORS), EC 4.2.3.5
   5-O-(1-Carboxyvinyl)-3-phosphoshikimate -> chorismate + phosphate  (cytosol)
   Genes: 553568.3.2086_9.peg

8. chorismate mutase (CHORM), EC 5.4.99.5
   chorismate -> Prephenate  (cytosol)
   Genes: 553568.3.624_10.peg

9. L-arogenate:2-oxoglutarate aminotransferase (LARGNAT), EC 2.6.1.57
   L-Arogenate + Oxaloacetate <-> L-aspartate + Prephenate  (cytosol)
   Genes: 553568.3.1958_17.peg or 553568.3.239_21.peg or 553568.3.31_21.peg

10. prephenate dehydratase (PPNDH), EC 4.2.1.51
   H+ + Prephenate -> CO2 + H2O + keto-phenylpyruvate  (cytosol)
   Genes: 553568.3.217_13.peg

11. Phenylalanine Transaminase (PHETA1), EC 2.6.1.1, 2.6.1.42, 2.6.1.5, 2.6.1.57, 2.6.1.58, 2.6.1.9
   2-Oxoglutarate + L-phenylalanine <-> L-glutamate + keto-phenylpyruvate  (cytosol)
   Genes: 553568.3.1958_17.peg or 553568.3.239_21.peg or 553568.3.31_21.peg

Genes: 553568.3.624_10.peg, 553568.3.2086_9.peg, SAHG_RS08015, SAHG_RS15000, SAHG_RS13980, 553568.3.1958_17.peg, 553568.3.239_21.peg, 553568.3.31_21.peg, 553568.3.217_13.peg, 553568.3.2084_6.peg, SAHG_RS10190, 553568.3.1014_1.peg